SRR9220693.asm1 (Gibbons-Lab/2021_microbiome_course_data): ATP-driven transport
Organism: an organism or community that the file does not name
12 reactions and 16 genes.
The model file names no subsystems; reactions are grouped by the subsystem or pathway that their identifiers have in BiGG, VMH, KEGG or MetaCyc, so a group may be only a fragment of its pathway.

reaction | equation | compartment | EC | gene rule | PMID
L-arginine transport via ABC system | L-Arginine [extracellular space] + ATP [cytosol] + H2O [cytosol] -> ADP [cytosol] + L-Arginine [cytosol] + H+ [cytosol] + Phosphate [cytosol] | several | 3.6.3.21 | k141_22_126 or k141_22_127 or k141_22_349 or k141_2_2 or k141_2_3 or (k141_22_126 and k141_22_127) or (k141_22_126 and k141_22_127 and k141_22_129) | -
L-asparagine transport via ABC system | L-Asparagine [extracellular space] + ATP [cytosol] + H2O [cytosol] -> ADP [cytosol] + L-Asparagine [cytosol] + H+ [cytosol] + Phosphate [cytosol] | several | - | k141_22_126 or k141_22_127 or k141_22_349 or k141_2_2 or k141_2_3 | -
Glycine transport via ABC system | ATP [cytosol] + Glycine [extracellular space] + H2O [cytosol] -> ADP [cytosol] + Glycine [cytosol] + H+ [cytosol] + Phosphate [cytosol] | several | - | k141_22_126 or k141_22_127 or k141_22_349 or k141_2_2 or k141_2_3 | -
L-lysine transport via ABC system | ATP [cytosol] + H2O [cytosol] + L-Lysine [extracellular space] -> ADP [cytosol] + H+ [cytosol] + L-Lysine [cytosol] + Phosphate [cytosol] | several | 3.6.3.21 | k141_22_126 or k141_22_127 or k141_22_34 or k141_22_349 or k141_2_2 or k141_2_3 | -
NAabc | ATP [cytosol] + H2O [cytosol] + Sodium [extracellular space] -> ADP [cytosol] + H+ [cytosol] + Sodium [cytosol] + Phosphate [cytosol] | several | - | k141_17_74 or k141_17_81 | -
NO3abc | ATP [cytosol] + H2O [cytosol] + Nitrate [extracellular space] -> ADP [cytosol] + H+ [cytosol] + Nitrate [cytosol] + Phosphate [cytosol] | several | - | k141_17_191 | -
PHEabc | ATP [cytosol] + H2O [cytosol] + L-Phenylalanine [extracellular space] -> ADP [cytosol] + H+ [cytosol] + L-Phenylalanine [cytosol] + Phosphate [cytosol] | several | - | k141_22_126 or k141_22_127 or k141_22_349 or k141_2_2 or k141_2_3 | -
Raffinose transport via ABC system (import) | ATP [cytosol] + H2O [cytosol] + Raffinose [extracellular space] -> ADP [cytosol] + H+ [cytosol] + Phosphate [cytosol] + Raffinose [cytosol] | several | - | k141_23_20 and k141_23_21 | -
L-serine transport via ABC system | ATP [cytosol] + H2O [cytosol] + L-Serine [extracellular space] -> ADP [cytosol] + H+ [cytosol] + Phosphate [cytosol] + L-Serine [cytosol] | several | - | k141_22_126 or k141_22_127 or k141_22_349 or k141_2_2 or k141_2_3 | -
L-threonine transport via ABC system | ATP [cytosol] + H2O [cytosol] + L-Threonine [extracellular space] -> ADP [cytosol] + H+ [cytosol] + Phosphate [cytosol] + L-Threonine [cytosol] | several | - | k141_22_126 or k141_22_127 or k141_22_349 or k141_2_2 or k141_2_3 or (k141_21_19 and k141_21_20 and k141_21_21 and k141_21_22) | -
TRPabc | ATP [cytosol] + H2O [cytosol] + L-Tryptophan [extracellular space] -> ADP [cytosol] + H+ [cytosol] + Phosphate [cytosol] + L-Tryptophan [cytosol] | several | - | k141_22_126 or k141_22_127 or k141_22_349 or k141_2_2 or k141_2_3 | -
TYRabc | ATP [cytosol] + H2O [cytosol] + L-Tyrosine [extracellular space] -> ADP [cytosol] + H+ [cytosol] + Phosphate [cytosol] + L-Tyrosine [cytosol] | several | - | k141_22_126 or k141_22_127 or k141_22_349 or k141_2_2 or k141_2_3 | -